Histidine metabolism in Bacillus anthracis
Subsystem of No description (dengxiao01/model_contorl), a genome-scale metabolic model of Bacillus anthracis. It holds 12 reactions and 14 genes.
The model file names no subsystems; reactions are grouped by the subsystem or pathway that their identifiers have in BiGG, VMH, KEGG or MetaCyc, so a group may be only a fragment of its pathway.

- 2 NADH + L-histidine + 3 H(+) ⇌ L-histidinol + 2 NAD(+) + H2O in the generic compartment 1. mnxr100587 (EC 1.1.1.23), encoded by hisD;BA_1426;GBAA_1426;BAS1317.
- D-erythro-1-(imidazol-4-yl)glycerol 3-phosphate ⇌ 3-(imidazol-4-yl)-2-oxopropyl phosphate + H2O in the generic compartment 1. mnxr100813 (EC 4.2.1.19), encoded by hisB;BA_1427;GBAA_1427;BAS1318.
- 3-(imidazol-4-yl)-2-oxopropyl phosphate + L-glutamate ⇌ L-histidinol phosphate + 2-oxoglutarate in the generic compartment 1. mnxr95852 (EC 2.6.1.9), encoded by hisC1;hisC-1;BA_1539;GBAA_1539;BAS1428 or hisC2;hisC-2;BA_2955;GBAA_2955;BAS2746.
- 1-(5-phospho-beta-D-ribosyl)-5-[(5-phospho-beta-D-ribosylamino)methylideneamino]imidazole-4-carboxamide ⇌ 5-[(5-phospho-1-deoxy-D-ribulos-1-ylimino)methylamino]-1-(5-phospho-beta-D-ribosyl)imidazole-4-carboxamide in the generic compartment 1. mnxr103169 (EC 5.3.1.16), encoded by hisA;BA_1429;GBAA_1429;BAS1320.
- 5-amino-1-(5-phospho-beta-D-ribosyl)imidazole-4-carboxamide + D-erythro-1-(imidazol-4-yl)glycerol 3-phosphate + H(+) + L-glutamate ⇌ 5-[(5-phospho-1-deoxy-D-ribulos-1-ylimino)methylamino]-1-(5-phospho-beta-D-ribosyl)imidazole-4-carboxamide + L-glutamine in the generic compartment 1. mnxr188249 (EC 2.4.2.-, 4.1.3.-, 4.3.2.10), encoded by hisH;BA_1428;GBAA_1428;BAS1319 or hisF;BA_1430;GBAA_1430;BAS1321.
- H(+) + N-formimidoyl-L-glutamate ⇌ 3-(4-oxo-4,5-dihydro-1H-imidazol-5-yl)propanoic acid + H2O in the generic compartment 1. mnxr145318 (EC 3.5.2.7), encoded by hutI;BA_3710;GBAA_3710;BAS3440.
- trans-urocanate + H(+) + H2O ⇌ 3-(4-oxo-4,5-dihydro-1H-imidazol-5-yl)propanoic acid in the generic compartment 1. mnxr192048 (EC 4.2.1.49), encoded by hutU;BA_3711;GBAA_3711;BAS3441.
- 1-(5-phospho-beta-D-ribosyl)-5-[(5-phospho-beta-D-ribosylamino)methylideneamino]imidazole-4-carboxamide ⇌ 1-(5-phospho-beta-D-ribosyl)-5'-AMP + H2O in the generic compartment 1. mnxr146119 (EC 3.5.4.19), encoded by hisI;BA_1431.1;GBAA_1431.1;BAS1322.
- diphosphate + H(+) + 1-(5-phospho-beta-D-ribosyl)-5'-AMP ⇌ 1-(5-phospho-beta-D-ribosyl)-ATP + H2O in the generic compartment 1. mnxr146121 (EC 3.6.1.31), encoded by hisE;BA_1431.2;GBAA_1431.2;BAS1323.
- 5-phospho-alpha-D-ribose 1-diphosphate + ATP ⇌ diphosphate + 1-(5-phospho-beta-D-ribosyl)-ATP in the generic compartment 1. mnxr153057 (EC 2.4.2.17), encoded by hisG;BA_1425;GBAA_1425;BAS1316.
- alpha-D-ribose 5-phosphate + ATP ⇌ 5-phospho-alpha-D-ribose 1-diphosphate + 3 H(+) + AMP in the generic compartment 1. mnxr189826 (EC 2.7.6.1), encoded by prs;BA_0049;GBAA_0049;BAS0049.
- L-histidine ⇌ trans-urocanate + NH4(+) in the generic compartment 1. mnxr191120 (EC 4.3.1.3), encoded by hutH;BA_3712;GBAA_3712;BAS3442.

Genes: hisD;BA_1426;GBAA_1426;BAS1317, hisB;BA_1427;GBAA_1427;BAS1318, hisA;BA_1429;GBAA_1429;BAS1320, hutI;BA_3710;GBAA_3710;BAS3440, hisI;BA_1431.1;GBAA_1431.1;BAS1322, hisE;BA_1431.2;GBAA_1431.2;BAS1323, hisG;BA_1425;GBAA_1425;BAS1316, hisH;BA_1428;GBAA_1428;BAS1319, hisF;BA_1430;GBAA_1430;BAS1321, prs;BA_0049;GBAA_0049;BAS0049, hutH;BA_3712;GBAA_3712;BAS3442, hutU;BA_3711;GBAA_3711;BAS3441, hisC1;hisC-1;BA_1539;GBAA_1539;BAS1428, hisC2;hisC-2;BA_2955;GBAA_2955;BAS2746